Cardiolipin Biosynthesis CL(a-13:0/i-14:0/i-24:0/a-13:0) (SMP0046205, PW047111)

Organism: Homo sapiens
Category: Disease

Reactions:
1. NADH + Dihydroxyacetone phosphate + Hydrogen Ion => NAD + Glycerol 3-phosphate; catalysed by Glycerol-3-phosphate dehydrogenase [NAD(+)], cytoplasmic (GPD1)
2. Anteisotridecanoyl-CoA + Glycerol 3-phosphate => Coenzyme A + LPA(a-13:0/0:0); catalysed by Glycerol-3-phosphate acyltransferase 1, mitochondrial (GPAM)
3. LPA(a-13:0/0:0) + Isotetradecanoyl-CoA => Coenzyme A + PA(a-13:0/i-14:0); catalysed by 1-acyl-sn-glycerol-3-phosphate acyltransferase epsilon (AGPAT5)
4. Cytidine triphosphate + PA(a-13:0/i-14:0) => CDP-DG(a-13:0/i-14:0) + Pyrophosphate; catalysed by Phosphatidate cytidylyltransferase 2 (CDS2); EC 2.7.7.41
5. CDP-DG(a-13:0/i-14:0) + Glycerol 3-phosphate => Cytidine monophosphate + PGP(a-13:0/i-14:0); catalysed by CDP-diacylglycerol--glycerol-3-phosphate 3-phosphatidyltransferase, mitochondrial (PGS1); EC 2.7.8.5
6. Water + PGP(a-13:0/i-14:0) => PG(a-13:0/i-14:0) + Phosphate; catalysed by Phosphatidylglycerophosphatase and protein-tyrosine phosphatase 1 (PTPMT1)
7. CDP-DG(i-24:0/a-13:0) + PG(a-13:0/i-14:0) => Cytidine monophosphate + CL(a-13:0/i-14:0/i-24:0/a-13:0); catalysed by Cardiolipin synthase (CRLS1)

Linked pathways:
Glycolysis via Dihydroxyacetone phosphate

Proteins:
Phosphatidate cytidylyltransferase 2 (CDS2, O95674); Cardiolipin synthase (CRLS1, Q9UJA2); CDP-diacylglycerol--glycerol-3-phosphate 3-phosphatidyltransferase, mitochondrial (PGS1, Q32NB8); Glycerol-3-phosphate acyltransferase 1, mitochondrial (GPAM, Q9HCL2); Glycerol-3-phosphate dehydrogenase [NAD(+)], cytoplasmic (GPD1, P21695); Phosphatidylglycerophosphatase and protein-tyrosine phosphatase 1 (PTPMT1, Q8WUK0); 1-acyl-sn-glycerol-3-phosphate acyltransferase epsilon (AGPAT5, Q9NUQ2)

Metabolites:
Anteisotridecanoyl-CoA; CDP-DG(a-13:0/i-14:0); CDP-DG(i-24:0/a-13:0); CL(a-13:0/i-14:0/i-24:0/a-13:0); Coenzyme A; Cytidine monophosphate; Cytidine triphosphate; Dihydroxyacetone phosphate; Glycerol 3-phosphate; Hydrogen Ion; Isotetradecanoyl-CoA; LPA(a-13:0/0:0); NAD; NADH; PA(a-13:0/i-14:0); PG(a-13:0/i-14:0); PGP(a-13:0/i-14:0); Phosphate; Pyrophosphate; Water

Description:
Cardiolipin (CL) is an important component of the inner mitochondrial membrane where it constitutes about 20% of the total lipid composition. It is essential for the optimal function of numerous enzymes that are involved in mitochondrial energy metabolism. (Wikipedia) Cardiolipin biosynthesis occurs mainly in the mitochondria, but there also exists an alternative synthesis route for CDP-diacylglycerol that takes place in the endoplasmic reticulum. This second route may supplement this pathway. All membrane-localized enzymes are coloured dark green in the image. First, dihydroxyacetone phosphate (or glycerone phosphate) from glycolysis is used by the cytosolic enzyme glycerol-3-phosphate dehydrogenase [NAD(+)] to synthesize sn-glycerol 3-phosphate. Second, the mitochondrial outer membrane enzyme glycerol-3-phosphate acyltransferase esterifies an acyl-group to the sn-1 position of sn-glycerol 3-phosphate to form 1-acyl-sn-glycerol 3-phosphate (lysophosphatidic acid or LPA). Third, the enzyme 1-acyl-sn-glycerol-3-phosphate acyltransferase converts LPA into phosphatidic acid (PA or 1,2-diacyl-sn-glycerol 3-phosphate) by esterifying an acyl-group to the sn-2 position of the glycerol backbone. PA is then transferred to the inner mitochondrial membrane to continue cardiolipin synthesis. Fourth, magnesium-dependent phosphatidate cytidylyltransferase catalyzes the conversion of PA into CDP-diacylglycerol. Fifth, CDP-diacylglycerol--glycerol-3-phosphate 3-phosphatidyltransferase synthesizes phosphatidylglycerophosphate (PGP). Sixth, phosphatidylglycerophosphatase and protein-tyrosine phosphatase dephosphorylates PGP to form phosphatidylglycerol (PG). Last, cardiolipin synthase catalyzes the synthesis of cardiolipin by transferring a phosphatidyl group from a second CDP-diacylglycerol to PG. It requires a divalent metal cation cofactor. Newly synthesized cardiolipins undergo remodeling, a process carried out by the enzyme tafazzin. A mutated tafazzin gene disrupts this post-synthetic remodeling and causes Barth syndrome (BTHS), an X-linked human disease (PMID: 16973164). BTHS patients seem to lack acyl specificity and consequently, many potential cardiolipin species can exist (PMID: 16226238).

References:
PMID 16678169, PMID 21173190, PMID 22409430, PMID 18238778, PMID 16460752, PMID 24549054, PMID 7772607, PMID 14702039, PMID 17974005